3-chlorocatechol degradation II (ortho) in an organism or community that the file does not name
Subsystem of Oscillatoria-nigro-viridis (paromita98/RECONSTRUCTION-OF-GENOME-SCALE-METABOLIC-MODEL), a genome-scale metabolic model of an organism or community that the file does not name. It holds 24 reactions and 4 genes.

1. 2-Chloro-2,5-dihydro-5-oxofuran-2-acetate lyase (decyclizing), EC 5.5.1.7
   2-Chloro-5-oxo-2,5-dihydrofuran-2-acetate <-> H+ + 3-Chloro-cis,cis-muconate  (cytosol)

2. rxn06910, EC 5.5.1.7
   3-Chloro-cis,cis-muconate <-> 4-Carboxymethylenebut-2-en-4-olide + Cl-  (cytosol)

3. rxn03693, EC 5.5.1.7
   Cl- + trans-2-Chlorodienelactone <-> 2,5-Dichloro-cis,cis-muconate  (cytosol)

4. 2-chloro-2,5-dihydro-5-oxofuran-2-acetate lyase, EC 5.5.1.7
   2,3,5-Trichloro-cis,cis-muconate <-> Cl- + 2,5-Dichloro-carboxymethylenebut-2-en-4-olide  (cytosol)

5. 2-chloro-2,5-dihydro-5-oxofuran-2-acetate lyase (decyclizing), EC 5.5.1.7
   2-Chloro-cis,cis-muconate <-> Cl- + trans-4-Carboxymethylenebut-2-en-4-olide  (cytosol)

6. 2,3,5-trichlorodienelactone lyase (decyclizing), EC 5.5.1.7
   Tetrachloro-cis,cis-muconate <-> Cl- + 2,3,5-Trichlorodienelactone  (cytosol)

7. chloromuconate cycloisomerase, EC 5.5.1.7
   3,5-Dichloro-2-methylmuconolactone <-> H+ + Cl- + 3-Chloro-2-methyldienelactone  (cytosol)

8. chloromuconate cycloisomerase, EC 5.5.1.7
   3,5-Dichloro-2-methylmuconate <-> Cl- + 2-Chloro-5-methyl-cis-dienelactone  (cytosol)

9. dienelactone hydrolase, EC 3.1.1.45
   H2O + 2-Chloro-5-methyl-cis-dienelactone -> H+ + 2-Chloro-5-methylmaleylacetate  (cytosol)
   Genes: NC_019729_1_5438954_5438160

10. dienelactone hydrolase, EC 3.1.1.45
   H2O + 3-Chloro-2-methyldienelactone -> H+ + 3-Chloro-2-methylmaleylacetate  (cytosol)
   Genes: NC_019729_1_5438954_5438160

11. 2,3,5-trichlorodienelactone lactonohydrolase, EC 3.1.1.45
   H2O + 2,3,5-Trichlorodienelactone -> H+ + 2,3,5-Trichloromaleylacetate  (cytosol)
   Genes: NC_019729_1_5438954_5438160

12. 4-carboxymethylenebut-2-en-4-olide lactonohydrolase, EC 3.1.1.45
   H2O + trans-4-Carboxymethylenebut-2-en-4-olide -> H+ + Maleylacetate  (cytosol)
   Genes: NC_019729_1_5438954_5438160

13. 3-oxoadipate:NAD+ oxidoreductase, EC 1.3.1.32
   H+ + NADH + Maleylacetate -> NAD + 3-Oxoadipate  (cytosol)
   Genes: NC_019729_1_153372_151996 or NC_019729_1_3263747_3262245 or NC_019729_1_976264_977718

14. 3-oxoadipate:NADP+ oxidoreductase, EC 1.3.1.32
   H+ + NADPH + Maleylacetate -> NADP + 3-Oxoadipate  (cytosol)
   Genes: NC_019729_1_153372_151996 or NC_019729_1_3263747_3262245 or NC_019729_1_976264_977718

15. 5-fluoromuconolactone lactonohydrolase, EC 3.1.1.45
   H2O + 5-Fluoromuconolactone <-> 2 H+ + F- + Maleylacetate  (cytosol)
   Genes: NC_019729_1_5438954_5438160

16. 4-fluoromuconolactone lactonohydrolase, EC 3.1.1.45
   H2O + 4-Fluoromuconolactone <-> 2 H+ + F- + Maleylacetate  (cytosol)
   Genes: NC_019729_1_5438954_5438160

17. 4-carboxymethylenebut-2-en-4-olide lactonohydrolase, EC 3.1.1.45
   H2O + 2,5-Dichloro-carboxymethylenebut-2-en-4-olide -> H+ + 2,5-Dichloro-4-oxohex-2-enedioate  (cytosol)
   Genes: NC_019729_1_5438954_5438160

18. 4-Carboxymethylenebut-2-en-4-olide lactonohydrolase, EC 3.1.1.45
   H2O + 4-Carboxymethylenebut-2-en-4-olide -> H+ + Maleylacetate  (cytosol)
   Genes: NC_019729_1_5438954_5438160

19. 4-Methylmuconolactone lyase (decyclizing), EC 5.5.1.7
   4-Methylmuconolactone <-> H+ + 3-Methyl-cis,cis-muconate  (cytosol)

20. Protoanemonin lactonohydrolase, EC 3.1.1.45
   H2O + Protoanemonin -> H+ + cis-Acetylacrylate  (cytosol)
   Genes: NC_019729_1_5438954_5438160

21. rxn03801, EC 3.1.1.45
   H2O + cis-2-Chlorodienelactone -> H+ + 2-Chloromaleylacetate  (cytosol)
   Genes: NC_019729_1_5438954_5438160

22. 5-fluoromuconolactone lyase (decyclizing), EC 5.5.1.7
   H+ + 2-Fluoro-cis,cis-muconate -> 5-Fluoromuconolactone  (cytosol)

23. chloromuconate chloromuconate, EC 5.5.1.7
   H+ + 3,5-Dichloro-2-methylmuconate <-> 3,5-Dichloro-2-methylmuconolactone  (cytosol)

24. maleylacetate reductase, EC 1.3.1.32
   H+ + NADH + 5-Methylmaleylacetate -> NAD + 2-Methyl-3-oxoadipate  (cytosol)
   Genes: NC_019729_1_153372_151996 or NC_019729_1_3263747_3262245 or NC_019729_1_976264_977718

Genes: NC_019729_1_153372_151996, NC_019729_1_3263747_3262245, NC_019729_1_976264_977718, NC_019729_1_5438954_5438160